iVS941_fixed (DanniD3/REI601M_lokaverkefni): Tyrosine, Tryptophan, and Phenylalanine Metabolism
Organism: an organism or community that the file does not name
26 reactions.
The model file names no subsystems; reactions are grouped by the subsystem or pathway that their identifiers have in BiGG, VMH, KEGG or MetaCyc, so a group may be only a fragment of its pathway.

1. fructose-bisphosphate oxidase
   NAD+ + D-Fructose 1,6-bisphosphate -> H+ + NADH + 4-ketofructose 1,6-bisphosphate  (cytoplasm)

2. 4-ketofructose 1,6-bisphosphate phosphatase
   4-ketofructose 1,6-bisphosphate -> Phosphate + 4,5-diketo-6-deoxyfructose 1-phosphate  (cytoplasm)

3. 6-deoxy-5-ketofructose 1-phosphate synthase
   H+ + NADH + 4,5-diketo-6-deoxyfructose 1-phosphate -> NAD+ + 6-deoxy-5-ketofructose 1-phosphate  (cytoplasm)

4. 6-deoxy-5-ketofructose 1-phosphate reductase
   H+ + NADH + 6-deoxy-5-ketofructose 1-phosphate <-> NAD+ + 6-deoxy-5-ketomannitol 1-phosphate  (cytoplasm)

5. 6-deoxy-5-ketomannitol 1-phosphate L-aspartate semialdehyde ligase
   L-Aspartate 4-semialdehyde + 6-deoxy-5-ketomannitol 1-phosphate -> Glyceraldehyde 3-phosphate + 3,7-dideoxy-D-threo-hepto-2-amino-6-ulosonate  (cytoplasm)

6. 3,7-dideoxy-D-threo-hepto-2,6-diulosonate synthase
   H2O + NAD+ + 3,7-dideoxy-D-threo-hepto-2-amino-6-ulosonate -> H+ + Ammonium + NADH + 3,7-dideoxy-D-threo-hepto-2,6-diulosonate  (cytoplasm)

7. 3-dehydroquinate synthase
   3,7-dideoxy-D-threo-hepto-2,6-diulosonate -> 3-Dehydroquinate  (cytoplasm)

8. indolepyruvate ferredoxin oxidoreductase
   CoA + 2 Ferredoxin (oxidized) 2[4Fe-4S] + Indolepyruvate C11H8NO3 <-> H+ + CO2 + 2 Ferredoxin (reduced) 2[4Fe-4S] + S-2-(indol-3-yl)acetyl-CoA  (cytoplasm)

9. indolepyruvate ferredoxin oxidoreductase phenylpyvurate
   CoA + 2 Ferredoxin (oxidized) 2[4Fe-4S] + Phenylpyruvate <-> H+ + CO2 + 2 Ferredoxin (reduced) 2[4Fe-4S] + Phenylacetyl-CoA  (cytoplasm)

10. indolepyruvate ferredoxin oxidoreductase hydroxyphenylpyvurate
   CoA + 3-(4-Hydroxyphenyl)pyruvate + 2 Ferredoxin (oxidized) 2[4Fe-4S] <-> H+ + CO2 + 2 Ferredoxin (reduced) 2[4Fe-4S] + 4 Hydroxyphenylacetyl CoA C29H42N7O18P3S  (cytoplasm)

11. phenylalanine transaminase, EC 2.6.1.1, 2.6.1.5, 2.6.1.57
   2-Oxoglutarate + phe-L <-> glu-L + Phenylpyruvate  (cytoplasm)

12. tyrosine transaminase, EC 2.6.1.1, 2.6.1.5, 2.6.1.57
   2-Oxoglutarate + tyr-L <-> glu-L + 3-(4-Hydroxyphenyl)pyruvate  (cytoplasm)

13. shikimate dehydrogenase, EC 1.1.1.25, 1.1.1.282
   H+ + NADPH + 3-Dehydroshikimate <-> NADP+ + Shikimate  (cytoplasm)

14. shikimate kinase, EC 2.7.1.71
   ATP C10H12N5O13P3 + Shikimate -> H+ + ADP C10H12N5O10P2 + Shikimate 5-phosphate  (cytoplasm)

15. 3-phosphoshikimate 1-carboxyvinyltransferase, EC 2.5.1.19
   Phosphoenolpyruvate + Shikimate 5-phosphate <-> Phosphate + 5-O-(1-Carboxyvinyl)-3-phosphoshikimate  (cytoplasm)

16. chorismate synthase, EC 4.2.3.5
   5-O-(1-Carboxyvinyl)-3-phosphoshikimate -> Phosphate + Chorismate  (cytoplasm)

17. chorismate mutase, EC 5.4.99.5
   Chorismate -> Prephenate  (cytoplasm)

18. prephenate dehydrogenase, EC 1.3.1.12
   Prephenate + NAD+ -> CO2 + 3-(4-Hydroxyphenyl)pyruvate + NADH  (cytoplasm)

19. prephenate dehydratase, EC 4.2.1.51, 4.2.1.91
   H+ + Prephenate -> H2O + CO2 + Phenylpyruvate  (cytoplasm)

20. anthranilate synthase, EC 4.1.3.27
   gln-L + Chorismate -> H+ + glu-L + Pyruvate + Anthranilate  (cytoplasm)

21. anthranilate phosphoribosyltransferase, EC 2.4.2.18
   5-Phospho-alpha-D-ribose 1-diphosphate + Anthranilate -> Diphosphate + N-(5-Phospho-D-ribosyl)anthranilate  (cytoplasm)

22. phosphoribosylanthranilate isomerase irreversible, EC 5.3.1.24
   N-(5-Phospho-D-ribosyl)anthranilate -> 1-(2-Carboxyphenylamino)-1-deoxy-D-ribulose 5-phosphate  (cytoplasm)

23. indole-3-glycerol-phosphate synthase, EC 4.1.1.48
   H+ + 1-(2-Carboxyphenylamino)-1-deoxy-D-ribulose 5-phosphate -> H2O + CO2 + C'-(3-Indolyl)-glycerol 3-phosphate  (cytoplasm)

24. tryptophan synthase indoleglycerol phosphate, EC 4.2.1.20
   ser-L + C'-(3-Indolyl)-glycerol 3-phosphate -> H2O + Glyceraldehyde 3-phosphate + trp-L  (cytoplasm)

25. tryptophan synthase indoleglycerol phosphate, EC 4.1.2.8, 4.2.1.20
   C'-(3-Indolyl)-glycerol 3-phosphate -> Glyceraldehyde 3-phosphate + Indole  (cytoplasm)

26. tryptophan synthase indole, EC 4.2.1.122, 4.2.1.20
   ser-L + Indole -> H2O + trp-L  (cytoplasm)